Folate Metabolism in Bacillus subtilis subsp. subtilis str. 168
Subsystem of TanH1_transposed_filled_constrained (YahyaFarooqi/AntiGEM), a genome-scale metabolic model of Bacillus subtilis subsp. subtilis str. 168. It holds 8 reactions and 10 genes.
The model file names no subsystems; reactions are grouped by the subsystem or pathway that their identifiers have in BiGG, VMH, KEGG or MetaCyc, so a group may be only a fragment of its pathway.

reaction | equation | compartment | EC | gene rule | PMID
Alkaline phosphatase  Dihydroneopterin | 2-Amino-4-hydroxy-6-(erythro-1,2,3-trihydroxypropyl)dihydropteridine triphosphate + 3 H2O => Dihydroneopterin + 2 H+ + 3 Phosphate | cytosol | 3.1.3.1 | phoA [BSU09410] or phoB [BSU05740] | -
Glycolaldehyde dehydrogenase | Glycolaldehyde + H2O + NAD+ => Glycolate + 2 H+ + NADH | cytosol | 1.2.1.21 | aldY [BSU38830] or aldX [BSU39860] or dhaS [BSU19310] | -
2-amino-4-hydroxy-6-hydroxymethyldihydropteridine diphosphokinase | 2 Amino 4 hydroxy 6 hydroxymethyl 7 8 dihydropteridine + ATP => 2 Amino 4 hydroxy 6 hydroxymethyl 7 8 dihydropteridine diphosphate + AMP + H+ | cytosol | - | folK [BSU00790] | -
Dihydropteroate synthase | 2 Amino 4 hydroxy 6 hydroxymethyl 7 8 dihydropteridine diphosphate + 4-Aminobenzoate => Dihydropteroate + Diphosphate | cytosol | 2.5.1.15 | folP [BSU00770] | -
Methylenetetrahydrofolate dehydrogenase (NADP) | 5,10-Methylenetetrahydrofolate + NADP+ <=> 5,10-Methenyltetrahydrofolate + NADPH | cytosol | 1.5.1.5 | folD [BSU24310] | -
Methenyltetrahydrofolate cyclohydrolase | H2O + 5,10-Methenyltetrahydrofolate <=> 10-Formyltetrahydrofolate + H+ | cytosol | 3.5.4.9, 1.5.1.15 | folD [BSU24310] | -
Formyltetrahydrofolate deformylase | 10-Formyltetrahydrofolate + H2O => Formate + H+ + 5,6,7,8-Tetrahydrofolate | cytosol | 3.5.1.10 | purU [BSU13110] | -
5 10 methylenetetrahydrofolatereductase  NADPH | 2 H+ + 5,10-Methylenetetrahydrofolate + NADPH => 5-Methyltetrahydrofolate + NADP+ | cytosol | 1.5.1.20 | samT [BSU11010] | -

Genes: folP, phoA, phoB, aldY, aldX, dhaS, purU, folK, folD, samT